Reactions with no subsystem in Lacticaseibacillus casei UW4 (part 2 of 2)
Subsystem of Lactobacillus casei UW4 (Tjmoutinho/Lactobacillus), a genome-scale metabolic model of Lacticaseibacillus casei UW4. It holds 284 reactions and 207 genes.

145. diacylglycerol kinase (n-C14:1), EC 2.7.1.107
   ATP + 1,2-Diacyl-sn-glycerol ditetradec-7-enoyl ⇌ ADP + 1,2-ditetradec-7-enoyl-sn-glycerol 3-phosphate  (cytosol)
   Genes: 1051661_._4_._peg_._1684

146. CDP-diacylglycerol synthetase (n-C14:1), EC 2.7.7.41
   CTP + 1,2-ditetradec-7-enoyl-sn-glycerol 3-phosphate ⇌ PPi + H+ + CDP-1,2-ditetradec-7-enoylglycerol  (cytosol)
   Genes: 1051661_._4_._peg_._198

147. O3-acetyl-L-serine:thiosulfate 2-amino-2-carboxyethyltransferase (reducing, L-cysteine-forming), EC 2.5.1.47, 2.5.1.49
   H2S2O3 + O-Acetyl-L-serine + trdrd → Acetate + H+ + Sulfite + L-Cysteine + trdox  (cytosol)
   Genes: 1051661_._4_._peg_._543

148. citrate oxaloacetate-lyase (forming acetate from the pro-S carboxymethyl group of citrate), EC 4.1.3.6
   Citrate ⇌ Acetate + Oxaloacetate  (cytosol)
   Genes: 1051661_._4_._peg_._1810 or 1051661_._4_._peg_._1809 or 1051661_._4_._peg_._1811

149. rxn02687, EC 1.1.1.379, 1.2.1.-
   NAD + (R)-Mandelate ⇌ NADH + H+ + Benzoylformate  (cytosol)
   Genes: 1051661_._4_._peg_._2397

150. 4-methyl-pentanoyl-ACP:malonyl-[acyl-carrier-protein] C-acyltransferase (decarboxylating), EC 2.3.1.0
   Malonyl-acyl-carrierprotein- + 4-methyl-pentanoyl-ACP → CO2 + ACP + 6-methyl-3-oxo-heptanoyl-ACP  (cytosol)
   Genes: 1051661_._4_._peg_._954 and 1051661_._4_._peg_._959

151. ATP:sedoheptulose 1-phosphotransferase, EC 2.7.1.3
   ATP + Volemulose ⇌ ADP + Sedoheptulose 1-phosphate  (cytosol)
   Genes: 1051661_._4_._peg_._347

152. reduced-riboflavin:NAD+ oxidoreductase, EC 1.5.1.30, 1.5.1.41
   NADH + 2 H+ + Riboflavin ⇌ NAD + Reduced riboflavin  (cytosol)
   Genes: 1051661_._4_._peg_._259

153. 2-Acetolactate carboxy-lyase, EC 4.1.1.5
   H+ + ALCTT → CO2 + ACTN  (cytosol)
   Genes: 1051661_._4_._peg_._1791

154. NAD kinase (dTTP), EC 2.7.1.23
   NAD + TTP ⇌ NADP + H+ + dTDP  (cytosol)
   Genes: 1051661_._4_._peg_._1365

155. methionyl aminopeptidase
   H2O + gly-pro-L → Glycine + L-Proline  (cytosol)
   Genes: 1051661_._4_._peg_._1991 or 1051661_._4_._peg_._264

156. lactate oxidation, EC 1.1.2.3
   L-Lactate + Ubiquinone-8 → Pyruvate + Ubiquinol-8  (cytosol)
   Genes: 1051661_._4_._peg_._1150 or 1051661_._4_._peg_._1641 or 1051661_._4_._peg_._582 or 1051661_._4_._peg_._7

157. 2-Acetolactate pyruvate-lyase (carboxylating), EC 2.2.1.6
   TPP + ALCTT ⇌ Pyruvate + 2-Hydroxyethyl-ThPP  (cytosol)
   Genes: 1051661_._4_._peg_._1792

158. 6-methyl-heptanoyl-ACP:malonyl-[acyl-carrier-protein] C-acyltransferase (decarboxylating), EC 2.3.1.0
   Malonyl-acyl-carrierprotein- + 6-methyl-heptanoyl-ACP → CO2 + ACP + 8-methyl-3-oxo-nonanoyl-ACP  (cytosol)
   Genes: 1051661_._4_._peg_._954 and 1051661_._4_._peg_._959

159. Citramalyl-CoA hydro-lyase, EC 4.2.1.56
   Citramalyl-CoA ⇌ H2O + Itaconyl-CoA  (cytosol)
   Genes: 1051661_._4_._peg_._2560

160. isopentadecanoyl-Diacylglycerol kinase, EC 2.7.1.107
   ATP + 1,2-Diisopentadecanoyl-sn-glycerol ⇌ ADP + 1,2-diisopentadecanoyl-sn-glycerol 3-phosphate  (cytosol)
   Genes: 1051661_._4_._peg_._1684

161. isopentadecanoyl-phosphatidate cytidylyltransferase, EC 2.7.7.41
   CTP + 1,2-diisopentadecanoyl-sn-glycerol 3-phosphate ⇌ PPi + H+ + CDP-1,2-diisopentadecanoylglycerol  (cytosol)
   Genes: 1051661_._4_._peg_._198

162. Biuret amidohydrolase, EC 3.5.1.84
   H2O + H+ + Biuret ⇌ CO2 + NH3 + Urea  (cytosol)
   Genes: 1051661_._4_._peg_._681

163. D-ribose aldose-ketose-isomerase, EC 5.3.1.20
   D-Ribose ⇌ D-Ribulose  (cytosol)
   Genes: 1051661_._4_._peg_._2109

164. diacylglycerol kinase (n-C18:1), EC 2.7.1.107
   ATP + 1,2-Diacyl-sn-glycerol dioctadec-11-enoyl ⇌ ADP + 1,2-dioctadec-11-enoyl-sn-glycerol 3-phosphate  (cytosol)
   Genes: 1051661_._4_._peg_._1684

165. CDP-diacylglycerol synthetase (n-C18:1), EC 2.7.7.41
   CTP + 1,2-dioctadec-11-enoyl-sn-glycerol 3-phosphate ⇌ PPi + H+ + CDP-1,2-dioctadec-11-enoylglycerol  (cytosol)
   Genes: 1051661_._4_._peg_._198

166. diacylglycerol kinase (n-C16:0), EC 2.7.1.107
   ATP + 1,2-Diacyl-sn-glycerol dihexadecanoyl ⇌ ADP + 1,2-dihexadecanoyl-sn-glycerol 3-phosphate  (cytosol)
   Genes: 1051661_._4_._peg_._1684

167. CDP-diacylglycerol synthetase (n-C16:0), EC 2.7.7.41
   CTP + 1,2-dihexadecanoyl-sn-glycerol 3-phosphate ⇌ PPi + H+ + CDP-1,2-dihexadecanoylglycerol  (cytosol)
   Genes: 1051661_._4_._peg_._198

168. isopentadecanoyl-lipoteichoic acid synthesis (n=24), unlinked, D-alanine substituted
   24 ATP + 24 D-Alanine + Isopentadecanoyllipoteichoic acid (n=24), linked, unsubstituted → 24 PPi + 24 AMP + 48 H+ + Isopentadecanoyllipoteichoic acid (n=24), linked, D-alanine substituted  (cytosol)
   Genes: 1051661_._4_._peg_._843

169. Undecaprenyl-diphospho-N-acetylmuramoyl-(N-acetylglucosamine)-, EC 6.3.1.2
   ATP + NH3 + Undecaprenyl-diphospho-N-acetylmuramoyl-(N-acetylglucosamine)-L-alanyl-D-glutamyl-L-lysyl-D-alanyl-D-alanine → ADP + Phosphate + H+ + Undecaprenyl-diphospho-N-acetylmuramoyl-(N-acetylglucosamine)-L-alanyl-D-glutaminyl-L-lysyl-D-alanyl-D-alanine  (cytosol)
   Genes: 1051661_._4_._peg_._272

170. guanylate kinase (GMP:dATP)
   H+ + dATP + GMP ⇌ GDP + dADP  (cytosol)
   Genes: 1051661_._4_._peg_._248

171. rxn03282, EC 1.1.1.1
   NAD + 5beta-Cholestane-3alpha,7alpha,26-triol ⇌ NADH + H+ + 3alpha,7alpha-Dihydroxy-5beta-cholestan-26-al  (cytosol)
   Genes: 1051661_._4_._peg_._709 or 1051661_._4_._peg_._821

172. Isomaltose 6-alpha-D-glucanohydrolase, EC 3.2.1.10
   H2O + Brachiose → 2 D-Glucose  (cytosol)
   Genes: 1051661_._4_._peg_._1013 or 1051661_._4_._peg_._2483

173. RNA transcription
   → RNA transcription  (cytosol)
   Genes: 1051661_._4_._peg_._1140 and 1051661_._4_._peg_._1141 and 1051661_._4_._peg_._1203 and 1051661_._4_._peg_._1589 and 1051661_._4_._peg_._1709 and 1051661_._4_._peg_._193 and 1051661_._4_._peg_._1982 and 1051661_._4_._peg_._1983 and 1051661_._4_._peg_._226

174. N-Methylhexanamide amidohydrolase, EC 3.5.1.39
   H2O + N-Methylhexanamide ⇌ Methanamine + Hexanoate  (cytosol)
   Genes: 1051661_._4_._peg_._2139

175. ATP:[protein]-L-tyrosine O-phosphotransferase (receptor-type), EC 2.7.10.1, 2.7.10.2, 2.7.12.1
   ATP + Protein tyrosine ⇌ ADP + Protein tyrosine phosphate  (cytosol)
   Genes: 1051661_._4_._peg_._112

176. alpha-D-Hexose 1-phosphate 1,6-phosphomutase, EC 5.4.2.2
   alpha-D-Hexose 1-phosphate ⇌ alpha-D-Hexose 6-phosphate  (cytosol)
   Genes: 1051661_._4_._peg_._1912

177. Acetyl-CoA:maltose O-acetyltransferase, EC 2.3.1.79
   Acetyl-CoA + Maltose → CoA + Acetyl-maltose  (cytosol)
   Genes: 1051661_._4_._peg_._1528 or 1051661_._4_._peg_._1529

178. isotetradecanoyl-lipoteichoic acid synthesis (n=24), unlinked, D-alanine substituted
   24 ATP + 24 D-Alanine + Isotetradecanoyllipoteichoic acid (n=24), linked, unsubstituted → 24 PPi + 24 AMP + 48 H+ + Isotetradecanoyllipoteichoic acid (n=24), linked, D-alanine substituted  (cytosol)
   Genes: 1051661_._4_._peg_._843

179. aminopeptidase, EC 3.4.13.18
   H2O + Ala-Leu → L-Alanine + L-Leucine  (cytosol)
   Genes: 1051661_._4_._peg_._1991 or 1051661_._4_._peg_._264

180. Secondary_alcohol:NAD+ oxidoreductase, EC 1.1.1.1
   NAD + Secondary alcohol ⇌ NADH + H+ + Ketone  (cytosol)
   Genes: 1051661_._4_._peg_._709 or 1051661_._4_._peg_._821

181. myristoyl-lipoteichoic acid synthesis (n=24), linked, glucose substituted, EC 2.4.1.52
   24 UDP-glucose + Myristoyllipoteichoic acid (n=24), linked, unsubstituted ⇌ 24 UDP + Myristoyllipoteichoic acid (n=24), linked, glucose substituted  (cytosol)
   Genes: 1051661_._4_._peg_._1354 or 1051661_._4_._peg_._1355

182. Protein biosynthesis
   → Protein biosynthesis  (cytosol)
   Genes: (1051661_._4_._peg_._1507 or 1051661_._4_._peg_._2127) and 1051661_._4_._peg_._1146 and 1051661_._4_._peg_._1168 and 1051661_._4_._peg_._1200 and 1051661_._4_._peg_._1201 and 1051661_._4_._peg_._1221 and 1051661_._4_._peg_._1286 and 1051661_._4_._peg_._1315 and 1051661_._4_._peg_._1320 and 1051661_._4_._peg_._1348 and 1051661_._4_._peg_._1544 and 1051661_._4_._peg_._1545 and 1051661_._4_._peg_._1546 and 1051661_._4_._peg_._1575 and 1051661_._4_._peg_._1576 and 1051661_._4_._peg_._1588 and 1051661_._4_._peg_._1590 and 1051661_._4_._peg_._1591 and 1051661_._4_._peg_._1592 and 1051661_._4_._peg_._1596 and 1051661_._4_._peg_._1597 and 1051661_._4_._peg_._1598 and 1051661_._4_._peg_._1599 and 1051661_._4_._peg_._1600 and 1051661_._4_._peg_._1601 and 1051661_._4_._peg_._1602 and 1051661_._4_._peg_._1603 and 1051661_._4_._peg_._1604 and 1051661_._4_._peg_._1605 and 1051661_._4_._peg_._1606 and 1051661_._4_._peg_._1607 and 1051661_._4_._peg_._1608 and 1051661_._4_._peg_._1609 and 1051661_._4_._peg_._1610 and 1051661_._4_._peg_._1611 and 1051661_._4_._peg_._1612 and 1051661_._4_._peg_._1613 and 1051661_._4_._peg_._1614 and 1051661_._4_._peg_._1615 and 1051661_._4_._peg_._1620 and 1051661_._4_._peg_._1621 and 1051661_._4_._peg_._1624 and 1051661_._4_._peg_._1634 and 1051661_._4_._peg_._1674 and 1051661_._4_._peg_._1675 and 1051661_._4_._peg_._1680 and 1051661_._4_._peg_._1695 and 1051661_._4_._peg_._1697 and 1051661_._4_._peg_._1708 and 1051661_._4_._peg_._1786 and 1051661_._4_._peg_._1799 and 1051661_._4_._peg_._204 and 1051661_._4_._peg_._21 and 1051661_._4_._peg_._216 and 1051661_._4_._peg_._220 and 1051661_._4_._peg_._2294 and 1051661_._4_._peg_._23 and 1051661_._4_._peg_._237 and 1051661_._4_._peg_._244 and 1051661_._4_._peg_._265 and 1051661_._4_._peg_._267 and 1051661_._4_._peg_._2687 and 1051661_._4_._peg_._396 and 1051661_._4_._peg_._418 and 1051661_._4_._peg_._419 and 1051661_._4_._peg_._444 and 1051661_._4_._peg_._445 and 1051661_._4_._peg_._450 and 1051661_._4_._peg_._46 and 1051661_._4_._peg_._477 and 1051661_._4_._peg_._620 and 1051661_._4_._peg_._626 and 1051661_._4_._peg_._656 and 1051661_._4_._peg_._761 and 1051661_._4_._peg_._829

183. D-Mannitol-1-phosphate:NAD+ 5-oxidoreductase, EC 1.1.1.17
   NAD + D-mannitol-1-phosphate ⇌ NADH + H+ + D-fructose-6-phosphate  (cytosol)
   Genes: 1051661_._4_._peg_._2189 or 1051661_._4_._peg_._2189

184. ITP:D-fructose-6-phosphate 1-phosphotransferase, EC 2.7.1.11
   ITP + D-fructose-6-phosphate ⇌ H+ + IDP + D-fructose-1,6-bisphosphate  (cytosol)
   Genes: 1051661_._4_._peg_._2202

185. UTP:D-fructose-6-phosphate 1-phosphotransferase, EC 2.7.1.11
   UTP + D-fructose-6-phosphate ⇌ UDP + H+ + D-fructose-1,6-bisphosphate  (cytosol)
   Genes: 1051661_._4_._peg_._2202

186. ADP:D-fructose-6-phosphate 1-phosphotransferase, EC 2.7.1.146
   ADP + D-fructose-6-phosphate ⇌ AMP + 2 H+ + D-fructose-1,6-bisphosphate  (cytosol)
   Genes: 1051661_._4_._peg_._1377

187. CTP:D-fructose-6-phosphate 1-phosphotransferase, EC 2.7.1.11
   CTP + D-fructose-6-phosphate ⇌ H+ + CDP + D-fructose-1,6-bisphosphate  (cytosol)
   Genes: 1051661_._4_._peg_._2202

188. D-mannose-6-phosphate aldose-ketose-isomerase, EC 5.3.1.8
   D-mannose-6-phosphate ⇌ D-fructose-6-phosphate  (cytosol)
   Genes: 1051661_._4_._peg_._2390

189. D-glucose-6-phosphate aldose-ketose-isomerase, EC 5.3.1.9
   D-glucose-6-phosphate ⇌ D-fructose-6-phosphate  (cytosol)
   Genes: 1051661_._4_._peg_._923

190. 12-methyl-tridecanoyl-ACP:malonyl-[acyl-carrier-protein] C-acyltransferase (decarboxylating), EC 2.3.1.0
   Malonyl-acyl-carrierprotein- + 12-methyl-tridecanoyl-ACP → CO2 + ACP + 14-methyl-3-oxo-pentadecanoyl-ACP  (cytosol)
   Genes: 1051661_._4_._peg_._954 and 1051661_._4_._peg_._959

191. rxn06752, EC 3.2.1.18
   H2O + GM2 ⇌ Neu5Ac + GA2  (cytosol)
   Genes: 1051661_._4_._peg_._1442

192. rxn06394, EC 3.2.1.18
   Neu5Ac + LacCer ⇌ H2O + GM3  (cytosol)
   Genes: 1051661_._4_._peg_._1442

193. rxn03467, EC 3.2.1.18
   H2O + GT1b ⇌ Neu5Ac + GD1b  (cytosol)
   Genes: 1051661_._4_._peg_._1442

194. rxn06760, EC 3.2.1.18
   Neu5Ac + GM1 ⇌ H2O + GD1a  (cytosol)
   Genes: 1051661_._4_._peg_._1442

195. rxn03185, EC 2.4.99.8
   CMP-N-acetylneuraminate + GD1a ⇌ CMP + H+ + GT1b  (cytosol)
   Genes: 1051661_._4_._peg_._256

196. rxn06759, EC 2.4.99.8
   CMP-N-acetylneuraminate + GM1 ⇌ CMP + H+ + GD1b  (cytosol)
   Genes: 1051661_._4_._peg_._256

197. isohexadecanoyl-Diacylglycerol kinase, EC 2.7.1.107
   ATP + 1,2-Diisohexadecanoyl-sn-glycerol ⇌ ADP + 1,2-diisohexadecanoyl-sn-glycerol 3-phosphate  (cytosol)
   Genes: 1051661_._4_._peg_._1684

198. isohexadecanoyl-phosphatidate cytidylyltransferase, EC 2.7.7.41
   CTP + 1,2-diisohexadecanoyl-sn-glycerol 3-phosphate ⇌ PPi + H+ + CDP-1,2-diisohexadecanoylglycerol  (cytosol)
   Genes: 1051661_._4_._peg_._198

199. palmitoyl-lipoteichoic acid synthesis (n=24), unlinked, D-alanine substituted
   24 ATP + 24 D-Alanine + Palmitoyllipoteichoic acid (n=24), linked, unsubstituted → 24 PPi + 24 AMP + 48 H+ + Palmitoyllipoteichoic acid (n=24), linked, D-alanine substituted  (cytosol)
   Genes: 1051661_._4_._peg_._843

200. isohexadecanoyl-lipoteichoic acid synthesis (n=24), unlinked, D-alanine substituted
   24 ATP + 24 D-Alanine + Isohexadecanoyllipoteichoic acid (n=24), linked, unsubstituted → 24 PPi + 24 AMP + 48 H+ + Isohexadecanoyllipoteichoic acid (n=24), linked, D-alanine substituted  (cytosol)
   Genes: 1051661_._4_._peg_._843

201. Maltodextrin glucosidase (dextrin)
   5 H2O + Dextrin → 6 D-Glucose  (cytosol)
   Genes: 1051661_._4_._peg_._1013 or 1051661_._4_._peg_._2483

202. anteisopentadecanoyl-lipoteichoic acid synthesis (n=24), linked, glucose substituted, EC 2.4.1.52
   24 UDP-glucose + Anteisopentadecanoyllipoteichoic acid (n=24), linked, unsubstituted ⇌ 24 UDP + Anteisopentadecanoyllipoteichoic acid (n=24), linked, glucose substituted  (cytosol)
   Genes: 1051661_._4_._peg_._1354 or 1051661_._4_._peg_._1355

203. UDPglucosamine 4-epimerase, EC 5.1.3.16
   UDP-glucosamine ⇌ UDP-galactosamine  (cytosol)
   Genes: 1051661_._4_._peg_._1965 or 1051661_._4_._peg_._384

204. Arbutin 6-phosphate glucohydrolase, EC 3.2.1.86
   H2O + Arbutin-6P ⇌ D-glucose-6-phosphate + Quinol  (cytosol)
   Genes: 1051661_._4_._peg_._2147 or 1051661_._4_._peg_._2335 or 1051661_._4_._peg_._2336

205. 6-phospho-beta-glucosidase
   H2O + Salicin-6P → D-glucose-6-phosphate + Saligenin  (cytosol)
   Genes: 1051661_._4_._peg_._2147 or 1051661_._4_._peg_._2335 or 1051661_._4_._peg_._2336

206. ATP:erythritol 4-phosphotransferase, EC 2.7.1.27
   ATP + Phycite ⇌ ADP + D-Erythritol 4-phosphate  (cytosol)
   Genes: 1051661_._4_._peg_._1968 or 1051661_._4_._peg_._2600

207. 3-Oxooctodecanoyl-ACP:malonyl-[acyl-carrier-protein] C-acyltransferase (decarboxylating), EC 2.3.1.0
   hexadecanoyl-acp + Malonyl-acyl-carrierprotein- → CO2 + ACP + 3-Oxooctodecanoyl-ACP  (cytosol)
   Genes: 1051661_._4_._peg_._954 and 1051661_._4_._peg_._959

208. rxn04132
   H2O + 5-Hydroxyisourate → CO2 + H+ + (R)-Allantoin  (cytosol)

209. L-Lactate dehydrogenase (menaquinone), EC 1.1.2.3
   L-Lactate + Menaquinone 8 → Pyruvate + Menaquinol 8  (cytosol)
   Genes: 1051661_._4_._peg_._1150 or 1051661_._4_._peg_._1641 or 1051661_._4_._peg_._582 or 1051661_._4_._peg_._7

210. ATP:viomycin O-phosphotransferase, EC 2.7.1.103
   ATP + Viomycin ⇌ ADP + H+ + O-Phosphoviomycin  (cytosol)
   Genes: 1051661_._4_._peg_._1684

211. anteisopentadecanoyl-Diacylglycerol kinase, EC 2.7.1.107
   ATP + 1,2-Dianteisopentadecanoyl-sn-glycerol ⇌ ADP + 1,2-dianteisopentadecanoyl-sn-glycerol 3-phosphate  (cytosol)
   Genes: 1051661_._4_._peg_._1684

212. anteisopentadecanoyl-phosphatidate cytidylyltransferase, EC 2.7.7.41
   CTP + 1,2-dianteisopentadecanoyl-sn-glycerol 3-phosphate ⇌ PPi + H+ + CDP-1,2-dianteisopentadecanoylglycerol  (cytosol)
   Genes: 1051661_._4_._peg_._198

213. anteisopentadecanoyl-lipoteichoic acid synthesis (n=24), unlinked, D-alanine substituted
   24 ATP + 24 D-Alanine + Anteisopentadecanoyllipoteichoic acid (n=24), linked, unsubstituted → 24 PPi + 24 AMP + 47 H+ + Anteisopentadecanoyllipoteichoic acid (n=24), linked, D-alanine substituted  (cytosol)
   Genes: 1051661_._4_._peg_._843

214. ATP:protein-L-histidine N(pi)-phosphotransferase, EC 2.7.13.1
   ATP + Protein histidine ⇌ ADP + H+ + Protein N-pros-phosphohistidine  (cytosol)
   Genes: 1051661_._4_._peg_._1956 or 1051661_._4_._peg_._2580

215. L-Serine hydro-lyase (adding homocysteine), EC 4.2.1.22
   L-Serine + Selenohomocysteine ⇌ H2O + Selenocystathionine  (cytosol)
   Genes: 1051661_._4_._peg_._2703

216. isotetradecanoyl-lipoteichoic acid synthesis (n=24), linked, glucose substituted, EC 2.4.1.52
   24 UDP-glucose + Isotetradecanoyllipoteichoic acid (n=24), linked, unsubstituted ⇌ 24 UDP + Isotetradecanoyllipoteichoic acid (n=24), linked, glucose substituted  (cytosol)
   Genes: 1051661_._4_._peg_._1354 or 1051661_._4_._peg_._1355

217. rxn06750, EC 2.4.99.8
   CMP-N-acetylneuraminate + GM2 ⇌ CMP + H+ + GD2  (cytosol)
   Genes: 1051661_._4_._peg_._256

218. PPTT, EC 2.5.1.-, 2.5.1.33
   Isopentenyldiphosphate + pendp → PPi + H+ + all-trans-Hexaprenyl diphosphate  (cytosol)
   Genes: (1051661_._4_._peg_._1306 or 1051661_._4_._peg_._1957) or 1051661_._4_._peg_._1305

219. trans-hexaprenyltranstransferase, EC 2.5.1.-, 2.5.1.30
   Isopentenyldiphosphate + all-trans-Hexaprenyl diphosphate → PPi + H+ + all-trans-Heptaprenyl diphosphate  (cytosol)
   Genes: (1051661_._4_._peg_._1306 or 1051661_._4_._peg_._1957) and 1051661_._4_._peg_._1305

220. rxn12008, EC 2.5.1.-
   Isopentenyldiphosphate + all-trans-Heptaprenyl diphosphate → PPi + H+ + Farnesylfarnesylgeraniol  (cytosol)

221. [Protein]-L-serine epimerase, EC 5.1.1.16
   Protein serine ⇌ [Protein]-D-serine  (cytosol)
   Genes: 1051661_._4_._peg_._845

222. CMP-N-acetylneuraminate:alpha-N-acetylneuraminyl-2,3-beta-D-galactoside alpha-2,8-N-acetylneuraminyltransferase, EC 2.4.99.8
   CMP-N-acetylneuraminate + alpha-N-Acetylneuraminyl-2,3-beta-D-galactosyl-R ⇌ CMP + H+ + alpha-N-Acetylneuraminyl-2,8-alpha-N-acetylneuraminyl-2,3-beta-D- galactosyl-R  (cytosol)
   Genes: 1051661_._4_._peg_._256

223. S-Methyl-3-phospho-1-thio-D-glycerate phosphohydrolase, EC 3.1.3.14
   H2O + S-Methyl-3-phospho-1-thio-D-glycerate ⇌ Phosphate + H+ + S-Methyl-1-thio-D-glycerate  (cytosol)
   Genes: 1051661_._4_._peg_._802

224. isohexadecanoyl-lipoteichoic acid synthesis (n=24), linked, glucose substituted, EC 2.4.1.52
   24 UDP-glucose + Isohexadecanoyllipoteichoic acid (n=24), linked, unsubstituted ⇌ 24 UDP + Isohexadecanoyllipoteichoic acid (n=24), linked, glucose substituted  (cytosol)
   Genes: 1051661_._4_._peg_._1354 or 1051661_._4_._peg_._1355

225. Lysolecithin 2,3-acylmutase, EC 5.4.1.1
   3-Lysolecithin ⇌ 2-Lysolecithin  (cytosol)
   Genes: 1051661_._4_._peg_._1046 or 1051661_._4_._peg_._1853

226. Dihydrolipoamide:NAD+ oxidoreductase, EC 1.8.1.4
   NAD + Dihydrolipoamide ⇌ NADH + H+ + Lipoamide  (cytosol)
   Genes: 1051661_._4_._peg_._140 or 1051661_._4_._peg_._6

227. 2-oxoglutarate:[dihydrolipoyllysine-residue succinyltransferase]-lipoyllysine 2-oxidoreductase (decarboxylating, acceptor-succinylating), EC 1.2.4.2
   2-Oxoglutarate + H+ + Lipoamide ⇌ CO2 + S-Succinyldihydrolipoamide  (cytosol)
   Genes: 1051661_._4_._peg_._1269

228. diacylglycerol kinase (n-C12:0), EC 2.7.1.107
   ATP + 1,2-Diacyl-sn-glycerol didodecanoyl ⇌ ADP + 1,2-didodecanoyl-sn-glycerol 3-phosphate  (cytosol)
   Genes: 1051661_._4_._peg_._1684

229. CDP-diacylglycerol synthetase (n-C12:0), EC 2.7.7.41
   CTP + 1,2-didodecanoyl-sn-glycerol 3-phosphate ⇌ PPi + H+ + CDP-1,2-didodecanoylglycerol  (cytosol)
   Genes: 1051661_._4_._peg_._198

230. 6-phospho-beta-D-glucosyl-(1->4)-D-glucose 6-phosphoglucohydrolase, EC 3.2.1.86
   H2O + cellobiose 6-phoshate → D-Glucose + D-glucose-6-phosphate  (cytosol)
   Genes: (1051661_._4_._peg_._2147 or 1051661_._4_._peg_._2335 or 1051661_._4_._peg_._2336) or (1051661_._4_._peg_._2147 or 1051661_._4_._peg_._2335 or 1051661_._4_._peg_._2336)

231. Undecaprenyl-diphospho-N-acetylmuramoyl-(N-acetylglucosamine)-, EC 6.3.1.2
   ATP + NH3 + Undecaprenyl-diphospho-N-acetylmuramoyl--N-acetylglucosamine-L-ala-D-glu-meso-2-6-diaminopimeloyl-D-ala-D-ala → ADP + Phosphate + H+ + Undecaprenyl-diphospho-N-acetylmuramoyl-(N-acetylglucosamine)-L-alanyl-D-glutaminyl-meso-2,6-diaminopimeloyl-D-alanyl-D-alanine  (cytosol)
   Genes: 1051661_._4_._peg_._272

232. adenylate kinase (Inorganic triphosphate)
   AMP + Triphosphate ⇌ ADP + PPi  (cytosol)
   Genes: 1051661_._4_._peg_._1594

233. rxn04133
   H2O + 5-Hydroxyisourate → CO2 + H+ + Allantoin  (cytosol)

234. 8-methyl-nonanoyl-ACP:malonyl-[acyl-carrier-protein] C-acyltransferase (decarboxylating), EC 2.3.1.0
   Malonyl-acyl-carrierprotein- + 8-methyl-nonanoyl-ACP → CO2 + ACP + 10-methyl-3-oxo-undecanoyl-ACP  (cytosol)
   Genes: 1051661_._4_._peg_._954 and 1051661_._4_._peg_._959

235. hydrogen peroxide reductase (thioredoxin), EC 1.11.1.-
   H2O2 + trdrd → 2 H2O + trdox  (cytosol)
   Genes: Thioredoxin or Thioredoxin

236. isotetradecanoyl-Diacylglycerol kinase, EC 2.7.1.107
   ATP + 1,2-Diisotetradecanoyl-sn-glycerol ⇌ ADP + 1,2-diisotetradecanoyl-sn-glycerol 3-phosphate  (cytosol)
   Genes: 1051661_._4_._peg_._1684

237. isotetradecanoyl-phosphatidate cytidylyltransferase, EC 2.7.7.41
   CTP + 1,2-diisotetradecanoyl-sn-glycerol 3-phosphate ⇌ PPi + H+ + CDP-1,2-diisotetradecanoylglycerol  (cytosol)
   Genes: 1051661_._4_._peg_._198

238. S-Alkyl-L-cysteine S-oxide alkyl-sulfenate-lyase, EC 4.4.1.4
   S-Alkyl-L-cysteine S-oxide ⇌ Dehydroalanine + Alkyl sulfenate  (cytosol)
   Genes: 1051661_._4_._peg_._1357

239. diacylglycerol kinase (n-C14:0), EC 2.7.1.107
   ATP + 1,2-Diacyl-sn-glycerol ditetradecanoyl ⇌ ADP + 1,2-ditetradecanoyl-sn-glycerol 3-phosphate  (cytosol)
   Genes: 1051661_._4_._peg_._1684

240. CDP-diacylglycerol synthetase (n-C14:0), EC 2.7.7.41
   CTP + 1,2-ditetradecanoyl-sn-glycerol 3-phosphate ⇌ PPi + H+ + CDP-1,2-ditetradecanoylglycerol  (cytosol)
   Genes: 1051661_._4_._peg_._198

241. 2-dehydropantoate formaldehyde-lyase (3-methyl-2-oxobutanoate-forming), EC 2.1.2.11, 4.1.2.12
   2-Dehydropantoate ⇌ Formaldehyde + 3-Methyl-2-oxobutanoate  (cytosol)
   Genes: 1051661_._4_._peg_._495

242. formaldehyde:NAD+ oxidoreductase (mycothiol-formylating), EC 1.2.1.-, 1.2.1.66
   NAD + Formaldehyde + Mycothiol ⇌ NADH + H+ + S-Formylmycothiol  (cytosol)
   Genes: 1051661_._4_._peg_._2397

243. 10-methyl-undecanoyl-ACP:malonyl-[acyl-carrier-protein] C-acyltransferase (decarboxylating), EC 2.3.1.0
   Malonyl-acyl-carrierprotein- + 10-methyl-undecanoyl-ACP → CO2 + ACP + 12-methyl-3-oxo-tridecanoyl-ACP  (cytosol)
   Genes: 1051661_._4_._peg_._954 and 1051661_._4_._peg_._959

244. diacylglycerol kinase (n-C16:1), EC 2.7.1.107
   ATP + 1,2-Diacyl-sn-glycerol dihexadec-9-enoyl ⇌ ADP + 1,2-dihexadec-9-enoyl-sn-glycerol 3-phosphate  (cytosol)
   Genes: 1051661_._4_._peg_._1684

245. CDP-diacylglycerol synthetase (n-C16:1), EC 2.7.7.41
   CTP + 1,2-dihexadec-9-enoyl-sn-glycerol 3-phosphate ⇌ PPi + H+ + CDP-1,2-dihexadec-9-enoylglycerol  (cytosol)
   Genes: 1051661_._4_._peg_._198

246. 2-octaprenylphenol hydroxylase
   O2 + 2 2-Octaprenylphenol → 2 2-Octaprenyl-6-hydroxyphenol  (cytosol)

247. isoheptadecanoyl-UDP-glucosyltransferase (monoglucosyl)
   UDP-glucose + 1,2-Diisoheptadecanoyl-sn-glycerol → UDP + Monoglucosyl-1,2 diisoheptadecanoylglycerol  (cytosol)

248. isoheptadecanoyl-UDP-glucosyltransferase (diglucosyl)
   UDP-glucose + Monoglucosyl-1,2 diisoheptadecanoylglycerol → UDP + Diglucosyl-1,2 diisoheptadecanoylglycerol  (cytosol)

249. isoheptadecanoyl-lipoteichoic acid synthesis (n=24), linked, unsubstituted, EC 2.7.8.12
   24 CDPglycerol + Diglucosyl-1,2 diisoheptadecanoylglycerol → 24 CMP + 24 H+ + Isoheptadecanoyllipoteichoic acid (n=24), linked, unsubstituted  (cytosol)

250. isoheptadecanoyl-lipoteichoic acid synthesis (n=24), linked, glucose substituted, EC 2.4.1.52
   24 UDP-glucose + Isoheptadecanoyllipoteichoic acid (n=24), linked, unsubstituted ⇌ 24 UDP + Isoheptadecanoyllipoteichoic acid (n=24), linked, glucose substituted  (cytosol)
   Genes: 1051661_._4_._peg_._1354 or 1051661_._4_._peg_._1355

251. isoheptadecanoyl-lipoteichoic acid synthesis (n=24), unlinked, D-alanine substituted
   24 ATP + 24 D-Alanine + Isoheptadecanoyllipoteichoic acid (n=24), linked, unsubstituted → 24 PPi + 24 AMP + 48 H+ + Isoheptadecanoyllipoteichoic acid (n=24), linked, D-alanine substituted  (cytosol)
   Genes: 1051661_._4_._peg_._843

252. isoheptadecanoyl-lipoteichoic acid synthesis (n=24), linked, N-acetylglucosamine substituted, EC 2.7.8.-
   24 UDP-N-acetylglucosamine + Isoheptadecanoyllipoteichoic acid (n=24), linked, unsubstituted → 24 UDP + Isoheptadecanoyllipoteichoic acid (n=24), linked, N-acetyl-D-glucosamine  (cytosol)

253. Lysophospholipase L2 (2-acylglycerophosphoethanolamine, n-C18:0), EC 3.1.1.5
   H+ + Glycerophosphoethanolamine + ocdca → H2O + 2-Acyl-sn-glycero-3-phosphoethanolamine (n-C18:0)  (cytosol)

254. Phospholipase A1 (phosphatidylethanolamine, n-C18:0) (periplasm), EC 3.1.1.32
   H+ + ocdca + 2-Acyl-sn-glycero-3-phosphoethanolamine (n-C18:0) → H2O + phosphatidylethanolamine dioctadecanoyl  (cytosol)

255. stearoyl-UDP-glucosyltransferase (monoglucosyl)
   UDP-glucose + 1,2-Diacyl-sn-glycerol dioctadecanoyl → UDP + Monoglucosyl-1,2 distearoylglycerol  (cytosol)

256. stearoyl-UDP-glucosyltransferase (diglucosyl)
   UDP-glucose + Monoglucosyl-1,2 distearoylglycerol → UDP + Diglucosyl-1,2 distearoylglycerol  (cytosol)

257. stearoyl-lipoteichoic acid synthesis (n=24), linked, unsubstituted, EC 2.7.8.12
   24 CDPglycerol + Diglucosyl-1,2 distearoylglycerol → 24 CMP + 24 H+ + Stearoyllipoteichoic acid (n=24), linked, unsubstituted  (cytosol)

258. stearoyl-lipoteichoic acid synthesis (n=24), linked, glucose substituted, EC 2.4.1.52
   24 UDP-glucose + Stearoyllipoteichoic acid (n=24), linked, unsubstituted ⇌ 24 UDP + Stearoyllipoteichoic acid (n=24), linked, glucose substituted  (cytosol)
   Genes: 1051661_._4_._peg_._1354 or 1051661_._4_._peg_._1355

259. stearoyl-lipoteichoic acid synthesis (n=24), unlinked, D-alanine substituted
   24 ATP + 24 D-Alanine + Stearoyllipoteichoic acid (n=24), linked, unsubstituted → 24 PPi + 24 AMP + 48 H+ + Stearoyllipoteichoic acid (n=24), linked, D-alanine substituted  (cytosol)
   Genes: 1051661_._4_._peg_._843

260. stearoyl-lipoteichoic acid synthesis (n=24), linked, N-acetylglucosamine substituted, EC 2.7.8.-
   24 UDP-N-acetylglucosamine + Stearoyllipoteichoic acid (n=24), linked, unsubstituted → 24 UDP + Stearoyllipoteichoic acid (n=24), linked, N-acetyl-D-glucosamine  (cytosol)

261. Lysophospholipase L1 (2-acylglycerophosphoglycerol, n-C18:0) (periplasm), EC 3.1.1.5
   H+ + ocdca + Glycerophosphoglycerol → H2O + 1-Acyl-sn-glycero-3-phosphoglycerol octadecanoyl  (cytosol)

262. Phospholipase A2 (phosphatidylglycerol, n-C18:0) (periplasm), EC 3.1.1.4
   H+ + ocdca + 1-Acyl-sn-glycero-3-phosphoglycerol octadecanoyl → H2O + Phosphatidylglycerol dioctadecanoyl  (cytosol)

263. stearoyl-cardiolipin synthase
   2 Phosphatidylglycerol dioctadecanoyl → Glycerol + Stearoylcardiolipin (B. subtilis)  (cytosol)

264. anteisoheptadecanoyl-UDP-glucosyltransferase (monoglucosyl)
   UDP-glucose + 1,2-Dianteisoheptadecanoyl-sn-glycerol → UDP + Monoglucosyl-1,2 dianteisoheptadecanoylglycerol  (cytosol)

265. anteisoheptadecanoyl-UDP-glucosyltransferase (diglucosyl)
   UDP-glucose + Monoglucosyl-1,2 dianteisoheptadecanoylglycerol → UDP + Diglucosyl-1,2 dianteisoheptadecanoylglycerol  (cytosol)

266. anteisoheptadecanoyl-lipoteichoic acid synthesis (n=24), linked, unsubstituted, EC 2.7.8.12
   24 CDPglycerol + Diglucosyl-1,2 dianteisoheptadecanoylglycerol → 24 CMP + 24 H+ + Anteisoheptadecanoyllipoteichoic acid (n=24), linked, unsubstituted  (cytosol)

267. anteisoheptadecanoyl-lipoteichoic acid synthesis (n=24), linked, glucose substituted, EC 2.4.1.52
   24 UDP-glucose + Anteisoheptadecanoyllipoteichoic acid (n=24), linked, unsubstituted ⇌ 24 UDP + Anteisoheptadecanoyllipoteichoic acid (n=24), linked, glucose substituted  (cytosol)
   Genes: 1051661_._4_._peg_._1354 or 1051661_._4_._peg_._1355

268. anteisoheptadecanoyl-lipoteichoic acid synthesis (n=24), unlinked, D-alanine substituted
   24 ATP + 24 D-Alanine + Anteisoheptadecanoyllipoteichoic acid (n=24), linked, unsubstituted → 24 PPi + 24 AMP + 48 H+ + Anteisoheptadecanoyllipoteichoic acid (n=24), linked, D-alanine substituted  (cytosol)
   Genes: 1051661_._4_._peg_._843

269. anteisoheptadecanoyl-lipoteichoic acid synthesis (n=24), linked, N-acetylglucosamine substituted, EC 2.7.8.-
   24 UDP-N-acetylglucosamine + Anteisoheptadecanoyllipoteichoic acid (n=24), linked, unsubstituted → 24 UDP + Anteisoheptadecanoyllipoteichoic acid (n=24), linked, N-acetyl-D-glucosamine  (cytosol)

270. 2-octaprenyl-6-methoxyphenol hydroxylase
   O2 + 2-Octaprenyl-6-methoxyphenol → H2O + 2-Octaprenyl-6-methoxy-1,4-benzoquinone  (cytosol)

271. Adenosine 3',5'-bisphosphate 3'-phosphohydrolase, EC 3.1.3.7
   H2O + Adenosine 3-5-bisphosphate → Phosphate + AMP  (cytosol)

272. CDP-glycerol:poly(glycerophosphate) glycerophosphotransferase, EC 2.7.8.12
   45 CDPglycerol + N-Acetyl-beta-D-mannosaminyl-1,4-N-acetyl-D- glucosaminyldiphosphoundecaprenol → 45 CMP + 45 H+ + Prenol-45n teichoic acid  (cytosol)

273. Poly(glycerol-phosphate) alpha-glucosyltransferase, EC 2.4.1.52
   45 UDP-glucose + Prenol-45n teichoic acid ⇌ 45 UDP + Prenol-45n teichoic acid-glucose substituted  (cytosol)
   Genes: 1051661_._4_._peg_._1354 or 1051661_._4_._peg_._1355

274. D-alanine-poly(phosphoribitol) ligase, EC 6.1.1.13
   45 ATP + 45 D-Alanine + Prenol-45n teichoic acid → 45 PPi + 45 AMP + 90 H+ + Prenol-45n teichoic acid-alanine substituted  (cytosol)
   Genes: 1051661_._4_._peg_._840 and 1051661_._4_._peg_._841 and 1051661_._4_._peg_._843

275. TECA4S
   H2O + 30 UDP-glucose + 30 UDP-N-acetyl-D-galactosamine → 30 UDP + 30 H+ + 30 UMP + tcam  (cytosol)

276. L-Serine hydro-lyase (adding homocysteine), EC 4.2.1.22
   L-Serine + Homocysteine ⇌ H2O + Cystathionine  (cytosol)
   Genes: 1051661_._4_._peg_._2703 or 1051661_._4_._peg_._2703

277. Cystathionine L-homocysteine-lyase (deaminating), EC 4.4.1.8
   H2O + Cystathionine → NH3 + Pyruvate + Homocysteine  (cytosol)
   Genes: 1051661_._4_._peg_._1357

278. Methyltransferase, EC 2.1.1.-
   S-Adenosyl-L-methionine + Tetrahydropteroyltri-L-glutamate → S-Adenosyl-homocysteine + H+ + 5-Methyltetrahydropteroyltri-L-glutamate  (cytosol)
   Genes: 1051661_._4_._peg_._571

279. S-adenosylmethione:2-demthylmenaquinone methyltransferase (menaquinone 7)
   S-Adenosyl-homocysteine + H+ + Menaquinone 7 → S-Adenosyl-L-methionine + 2dmmq7  (cytosol)

280. 1,4-dihydroxy-2-naphthoate octaprenyltransferase
   NADH + CO2 + PPi + H+ + 2dmmq7 → NAD + 1-4-Dihydroxy-2-naphthoate + all-trans-Heptaprenyl diphosphate  (cytosol)

281. biotin-carboxyl-carrier-protein:carbon-dioxide ligase (ADP-forming), EC 6.3.4.14
   ATP + H2CO3 + Holo-[carboxylase] ⇌ ADP + Phosphate + H+ + Carboxybiotin-carboxyl-carrier protein  (cytosol)
   Genes: 1051661_._4_._peg_._951 and 1051661_._4_._peg_._953

282. Acetyl-CoA:carbon-dioxide ligase (ADP-forming), EC 6.4.1.2
   Acetyl-CoA + Carboxybiotin-carboxyl-carrier protein → Malonyl-CoA + Holo-[carboxylase]  (cytosol)
   Genes: 1051661_._4_._peg_._949 and 1051661_._4_._peg_._950

283. glycogen synthase (ADPGlc), EC 2.4.1.21
   ADPglucose + glycogen(n-1) ⇌ ADP + Glycogen  (cytosol)
   Genes: 1051661_._4_._peg_._402

284. 1,4-alpha-glucan-branching enzyme
   Phosphate + Glycogen ⇌ Glucose-1-phosphate + glycogen(n-1)  (cytosol)
   Genes: 1051661_._4_._peg_._401